One subsystem of The Consensus Genome-Scale Metabolic Model of Yeast (hongzhonglu/digital_cell_course), a genome-scale metabolic model of Saccharomyces cerevisiae S288C: 12 reactions and 3 genes.

1. Methionine aminopeptidase 2 (MAP 2) (MetAP 2) (EC 3.4.11.18) (Peptidase M)
   H2O + Met-Ala ⇌ L-methionine + L-alanine  (vacuole)
   Genes: MAP2 or MAP1
   Note: added after new annotation (PR #142)

2. Vacuolar aminopeptidase 1 (EC 3.4.11.22) (Aminopeptidase yscI) (Leucine aminopeptidase IV) (LAPIV) (Lysosomal aminopeptidase III) (Polypeptidase) (Vacuolar aminopeptidase I)
   H2O + Ala-Gly ⇌ L-alanine + L-glycine  (vacuole)
   Genes: APE1
   Note: added after new annotation (PR #142)

3. Vacuolar aminopeptidase 1 (EC 3.4.11.22) (Aminopeptidase yscI) (Leucine aminopeptidase IV) (LAPIV) (Lysosomal aminopeptidase III) (Polypeptidase) (Vacuolar aminopeptidase I)
   H2O + Ala-Leu ⇌ L-leucine + L-alanine  (vacuole)
   Genes: APE1
   Note: added after new annotation (PR #142)

4. dipeptidase, EC 3.4.13.18
   H2O + Gly-Met → L-methionine + L-glycine  (vacuole)
   Note: added after the Biolog update (PR #149); rhea:37323;Gly-Met_N Source

5. dipeptidase, EC 3.4.13.18
   H2O + Ala-Asp → L-aspartate + L-alanine  (vacuole)
   Note: added after the Biolog update (PR #149); rhea:37267;Ala-Asp_N Source

6. L-alanyl-gamma-L-glutamate peptidase, EC 3.4.13.18
   H2O + Ala-Glu → L-glutamate + L-alanine  (vacuole)
   Note: added after the Biolog update (PR #149); rhea:29335;Ala-Glu_N Source

7. cytosol nonspecific dipeptidase, EC 3.4.13.18
   H2O + Ala-Gln → L-glutamine + L-alanine  (vacuole)
   Note: added after the Biolog update (PR #149); rhea:37275;Ala-Gln_N Source

8. Cytosol non-specific dipeptidase, EC 3.4.13.18
   H2O + Ala-His → L-histidine + L-alanine  (vacuole)
   Note: added after the Biolog update (PR #149); rhea:37283;Ala-His_N Source

9. Cytosol non-specific dipeptidase, EC 3.4.13.18
   H2O + Ala-Thr → L-alanine + L-threonine  (vacuole)
   Note: added after the Biolog update (PR #149); rhea:37299;Ala-Thr_N Source

10. Cytosol non-specific dipeptidase, EC 3.4.13.18
   H2O + Gly-Asn → L-asparagine + L-glycine  (vacuole)
   Note: added after the Biolog update (PR #149); rhea:37307;Gly-Asn_N Source

11. Cytosol non-specific dipeptidase, EC 3.4.13.18
   H2O + Gly-Gln → L-glutamine + L-glycine  (vacuole)
   Note: added after the Biolog update (PR #149); rhea:37315;Gly-Gln_N Source

12. cytosol nonspecific dipeptidase, EC 3.4.13.18
   H2O + Gly-Glu → L-glutamate + L-glycine  (vacuole)
   Note: added after the Biolog update (PR #149); rhea:36463;Gly-Glu_N Source

Subsystem: Dipeptidases